Transport, extracellular in Homo sapiens (part 4 of 4)
Subsystem of naiveB_SpecificModel_IMAT (HelikarLab/COMO), a genome-scale metabolic model of Homo sapiens. It holds 567 reactions and 137 genes.

reaction | equation | compartment | EC | gene rule | PMID
r1825: Y+Lat2 Utilized Transport | Sodium [extracellular space] + L-Serine [cytosol] + L-Proline [extracellular space] => Sodium [cytosol] + L-Serine [extracellular space] + L-Proline [cytosol] | several | - | SLC7A6 | 14770309, 14770310
r1786: Y+Lat2 Utilized Transport | Sodium [extracellular space] + L-Proline [cytosol] + L-Tyrosine [extracellular space] => Sodium [cytosol] + L-Tyrosine [cytosol] + L-Proline [extracellular space] | several | - | SLC7A6 | 14770309, 14770310
r1827: Y+Lat2 Utilized Transport | Sodium [extracellular space] + L-Tryptophan [cytosol] + L-Proline [extracellular space] => Sodium [cytosol] + L-Proline [cytosol] + L-Tryptophan [extracellular space] | several | - | SLC7A6 | 14770309, 14770310
r1862: Y+Lat2 Utilized Transport | Sodium [extracellular space] + L-Proline [cytosol] + L-Valine [extracellular space] => Sodium [cytosol] + L-Proline [extracellular space] + L-Valine [cytosol] | several | - | SLC7A6 | 14770309, 14770310
r1829: Y+Lat2 Utilized Transport | Sodium [extracellular space] + L-Tyrosine [cytosol] + L-Proline [extracellular space] => Sodium [cytosol] + L-Proline [cytosol] + L-Tyrosine [extracellular space] | several | - | SLC7A6 | 14770309, 14770310
r1877: Y+Lat2 Utilized Transport | Sodium [extracellular space] + L-Threonine [extracellular space] + L-Proline [cytosol] => Sodium [cytosol] + L-Threonine [cytosol] + L-Proline [extracellular space] | several | - | SLC7A6 | 14770309, 14770310
r1833: Y+Lat2 Utilized Transport | Sodium [extracellular space] + L-Proline [extracellular space] + L-Valine [cytosol] => Sodium [cytosol] + L-Proline [cytosol] + L-Valine [extracellular space] | several | - | SLC7A6 | 14770309, 14770310
ASPPROASCT1: Aspartate Intake by System Asct-1 Transporter | Sodium [extracellular space] + L-Aspartate [extracellular space] + L-Proline [cytosol] => Sodium [cytosol] + L-Aspartate [cytosol] + L-Proline [extracellular space] | several | - | SLC1A4 | 14502423, 11824937
ASPte: Diffusion of Aspartate into Blood | L-Aspartate [cytosol] => L-Aspartate [extracellular space] | several | - | - | -
r1962: Y+Lat2 Utilized Transport | Sodium [extracellular space] + L-Lysine [cytosol] + L-Proline [extracellular space] => Sodium [cytosol] + L-Lysine [extracellular space] + L-Proline [cytosol] | several | - | SLC7A6 | 14770309, 14770310
GLUPROASCT1: Glutamate Intake by System Asct-1 Transporter | Sodium [extracellular space] + L-Glutamate [extracellular space] + L-Proline [cytosol] => Sodium [cytosol] + L-Glutamate [cytosol] + L-Proline [extracellular space] | several | - | SLC1A4 | 14502423, 11824937
r1963: Y+Lat2 Utilized Transport | Sodium [extracellular space] + L-Arginine [cytosol] + L-Proline [extracellular space] => Sodium [cytosol] + L-Arginine [extracellular space] + L-Proline [cytosol] | several | - | SLC7A6 | 14770309, 14770310
PROPAT4te: Transport of Proline via Pat4 | L-Proline [extracellular space] <=> L-Proline [cytosol] | several | - | SLC36A4 | -
PRO1x: L-ProlineNAD+ 5-Oxidoreductase | NAD+ + L-Proline => 2 H+ + NADH + 1-Pyrroline-5-Carboxylate | cytosol | 1.5.1.2 | PRODH2 | 11458019
PROt2r: L-Proline Reversible Transport via Proton Symport | H+ [extracellular space] + L-Proline [extracellular space] <=> H+ [cytosol] + L-Proline [cytosol] | several | - | SLC36A2 or SLC36A1 | 11390972, 11959859
r1964: Y+Lat2 Utilized Transport | Sodium [extracellular space] + Ornithine [cytosol] + L-Proline [extracellular space] => Sodium [cytosol] + Ornithine [extracellular space] + L-Proline [cytosol] | several | - | SLC7A6 | 14770309, 14770310
r1965: Y+Lat2 Utilized Transport | Sodium [extracellular space] + L-Histidine [cytosol] + L-Proline [extracellular space] => Sodium [cytosol] + L-Histidine [extracellular space] + L-Proline [cytosol] | several | - | SLC7A6 | 14770309, 14770310
r1966: Y+Lat2 Utilized Transport | Sodium [extracellular space] + L-Citrulline [cytosol] + L-Proline [extracellular space] => Sodium [cytosol] + L-Proline [cytosol] + L-Citrulline [extracellular space] | several | - | SLC7A6 | 14770309, 14770310
r1855: Y+Lat2 Utilized Transport | Sodium [extracellular space] + L-Serine [cytosol] + L-Valine [extracellular space] => Sodium [cytosol] + L-Serine [extracellular space] + L-Valine [cytosol] | several | - | SLC7A6 | 14770309, 14770310
r1721: Y+Lat2 Utilized Transport | Sodium [extracellular space] + L-Serine [extracellular space] + L-Tryptophan [cytosol] => Sodium [cytosol] + L-Serine [cytosol] + L-Tryptophan [extracellular space] | several | - | SLC7A6 | 14770309, 14770310
r1780: Y+Lat2 Utilized Transport | Sodium [extracellular space] + L-Serine [cytosol] + L-Tyrosine [extracellular space] => Sodium [cytosol] + L-Serine [extracellular space] + L-Tyrosine [cytosol] | several | - | SLC7A6 | 14770309, 14770310
r1723: Y+Lat2 Utilized Transport | Sodium [extracellular space] + L-Serine [extracellular space] + L-Tyrosine [cytosol] => Sodium [cytosol] + L-Serine [cytosol] + L-Tyrosine [extracellular space] | several | - | SLC7A6 | 14770309, 14770310
TYRt4: L-Tyrosine Transport in via Sodium Symport | Sodium [extracellular space] + L-Tyrosine [extracellular space] => Sodium [cytosol] + L-Tyrosine [cytosol] | several | - | SLC6A14 or (SLC6A19 and CLTRN) or (SLC6A19 and ACE2) | 11133652, 12719981
r1753: Y+Lat2 Utilized Transport | Sodium [extracellular space] + L-Tyrosine [cytosol] + L-Tryptophan [extracellular space] => Sodium [cytosol] + L-Tryptophan [cytosol] + L-Tyrosine [extracellular space] | several | - | SLC7A6 | 14770309, 14770310
r1782: Y+Lat2 Utilized Transport | Sodium [extracellular space] + L-Tryptophan [cytosol] + L-Tyrosine [extracellular space] => Sodium [cytosol] + L-Tyrosine [cytosol] + L-Tryptophan [extracellular space] | several | - | SLC7A6 | 14770309, 14770310
TRPt4: L-Tryptophan Transport in via Sodium Symport | Sodium [extracellular space] + L-Tryptophan [extracellular space] => Sodium [cytosol] + L-Tryptophan [cytosol] | several | - | SLC6A14 or (SLC6A19 and CLTRN) or (SLC6A19 and ACE2) | 11133652, 12719981
r1857: Y+Lat2 Utilized Transport | Sodium [extracellular space] + L-Tryptophan [cytosol] + L-Valine [extracellular space] => Sodium [cytosol] + L-Tryptophan [extracellular space] + L-Valine [cytosol] | several | - | SLC7A6 | 14770309, 14770310
r1758: Y+Lat2 Utilized Transport | Sodium [extracellular space] + L-Tryptophan [extracellular space] + L-Valine [cytosol] => Sodium [cytosol] + L-Tryptophan [cytosol] + L-Valine [extracellular space] | several | - | SLC7A6 | 14770309, 14770310
TRPt: L-Tryptophan Transport | L-Tryptophan [extracellular space] <=> L-Tryptophan [cytosol] | several | - | SLC36A4 or SLC16A10 | 11827462
r1859: Y+Lat2 Utilized Transport | Sodium [extracellular space] + L-Tyrosine [cytosol] + L-Valine [extracellular space] => Sodium [cytosol] + L-Tyrosine [extracellular space] + L-Valine [cytosol] | several | - | SLC7A6 | 14770309, 14770310
r1788: Y+Lat2 Utilized Transport | Sodium [extracellular space] + L-Tyrosine [extracellular space] + L-Valine [cytosol] => Sodium [cytosol] + L-Tyrosine [cytosol] + L-Valine [extracellular space] | several | - | SLC7A6 | 14770309, 14770310
r1864: Y+Lat2 Utilized Transport | Sodium [extracellular space] + L-Threonine [cytosol] + L-Valine [extracellular space] => Sodium [cytosol] + L-Threonine [extracellular space] + L-Valine [cytosol] | several | - | SLC7A6 | 14770309, 14770310
r1879: Y+Lat2 Utilized Transport | Sodium [extracellular space] + L-Threonine [extracellular space] + L-Valine [cytosol] => Sodium [cytosol] + L-Threonine [cytosol] + L-Valine [extracellular space] | several | - | SLC7A6 | 14770309, 14770310
r1972: Y+Lat2 Utilized Transport | Sodium [extracellular space] + L-Lysine [cytosol] + L-Valine [extracellular space] => Sodium [cytosol] + L-Lysine [extracellular space] + L-Valine [cytosol] | several | - | SLC7A6 | 14770309, 14770310
r1728: Y+Lat2 Utilized Transport | Sodium [extracellular space] + L-Serine [extracellular space] + L-Valine [cytosol] => Sodium [cytosol] + L-Serine [cytosol] + L-Valine [extracellular space] | several | - | SLC7A6 | 14770309, 14770310
r1973: Y+Lat2 Utilized Transport | Sodium [extracellular space] + L-Arginine [cytosol] + L-Valine [extracellular space] => Sodium [cytosol] + L-Arginine [extracellular space] + L-Valine [cytosol] | several | - | SLC7A6 | 14770309, 14770310
r1974: Y+Lat2 Utilized Transport | Sodium [extracellular space] + Ornithine [cytosol] + L-Valine [extracellular space] => Sodium [cytosol] + Ornithine [extracellular space] + L-Valine [cytosol] | several | - | SLC7A6 | 14770309, 14770310
r1975: Y+Lat2 Utilized Transport | Sodium [extracellular space] + L-Histidine [cytosol] + L-Valine [extracellular space] => Sodium [cytosol] + L-Histidine [extracellular space] + L-Valine [cytosol] | several | - | SLC7A6 | 14770309, 14770310
r1976: Y+Lat2 Utilized Transport | Sodium [extracellular space] + L-Citrulline [cytosol] + L-Valine [extracellular space] => Sodium [cytosol] + L-Valine [cytosol] + L-Citrulline [extracellular space] | several | - | SLC7A6 | 14770309, 14770310
r1977: Y+Lat2 Utilized Transport | Sodium [extracellular space] + L-Threonine [extracellular space] + L-Lysine [cytosol] => Sodium [cytosol] + L-Threonine [cytosol] + L-Lysine [extracellular space] | several | - | SLC7A6 | 14770309, 14770310
r1978: Y+Lat2 Utilized Transport | Sodium [extracellular space] + L-Threonine [extracellular space] + L-Arginine [cytosol] => Sodium [cytosol] + L-Threonine [cytosol] + L-Arginine [extracellular space] | several | - | SLC7A6 | 14770309, 14770310
r1979: Y+Lat2 Utilized Transport | Sodium [extracellular space] + Ornithine [cytosol] + L-Threonine [extracellular space] => Sodium [cytosol] + L-Threonine [cytosol] + Ornithine [extracellular space] | several | - | SLC7A6 | 14770309, 14770310
r1980: Y+Lat2 Utilized Transport | Sodium [extracellular space] + L-Threonine [extracellular space] + L-Histidine [cytosol] => Sodium [cytosol] + L-Threonine [cytosol] + L-Histidine [extracellular space] | several | - | SLC7A6 | 14770309, 14770310
r1981: Y+Lat2 Utilized Transport | Sodium [extracellular space] + L-Threonine [extracellular space] + L-Citrulline [cytosol] => Sodium [cytosol] + L-Threonine [cytosol] + L-Citrulline [extracellular space] | several | - | SLC7A6 | 14770309, 14770310
r1947: Y+Lat2 Utilized Transport | Sodium [extracellular space] + L-Lysine [cytosol] + L-Tyrosine [extracellular space] => Sodium [cytosol] + L-Lysine [extracellular space] + L-Tyrosine [cytosol] | several | - | SLC7A6 | 14770309, 14770310
r1948: Y+Lat2 Utilized Transport | Sodium [extracellular space] + L-Arginine [cytosol] + L-Tyrosine [extracellular space] => Sodium [cytosol] + L-Arginine [extracellular space] + L-Tyrosine [cytosol] | several | - | SLC7A6 | 14770309, 14770310
r1949: Y+Lat2 Utilized Transport | Sodium [extracellular space] + Ornithine [cytosol] + L-Tyrosine [extracellular space] => Sodium [cytosol] + L-Tyrosine [cytosol] + Ornithine [extracellular space] | several | - | SLC7A6 | 14770309, 14770310
r1950: Y+Lat2 Utilized Transport | Sodium [extracellular space] + L-Histidine [cytosol] + L-Tyrosine [extracellular space] => Sodium [cytosol] + L-Histidine [extracellular space] + L-Tyrosine [cytosol] | several | - | SLC7A6 | 14770309, 14770310
r1951: Y+Lat2 Utilized Transport | Sodium [extracellular space] + L-Citrulline [cytosol] + L-Tyrosine [extracellular space] => Sodium [cytosol] + L-Tyrosine [cytosol] + L-Citrulline [extracellular space] | several | - | SLC7A6 | 14770309, 14770310
r1937: Y+Lat2 Utilized Transport | Sodium [extracellular space] + L-Lysine [cytosol] + L-Tryptophan [extracellular space] => Sodium [cytosol] + L-Lysine [extracellular space] + L-Tryptophan [cytosol] | several | - | SLC7A6 | 14770309, 14770310
r1938: Y+Lat2 Utilized Transport | Sodium [extracellular space] + L-Arginine [cytosol] + L-Tryptophan [extracellular space] => Sodium [cytosol] + L-Arginine [extracellular space] + L-Tryptophan [cytosol] | several | - | SLC7A6 | 14770309, 14770310
r1939: Y+Lat2 Utilized Transport | Sodium [extracellular space] + Ornithine [cytosol] + L-Tryptophan [extracellular space] => Sodium [cytosol] + L-Tryptophan [cytosol] + Ornithine [extracellular space] | several | - | SLC7A6 | 14770309, 14770310
r1940: Y+Lat2 Utilized Transport | Sodium [extracellular space] + L-Histidine [cytosol] + L-Tryptophan [extracellular space] => Sodium [cytosol] + L-Histidine [extracellular space] + L-Tryptophan [cytosol] | several | - | SLC7A6 | 14770309, 14770310
r1941: Y+Lat2 Utilized Transport | Sodium [extracellular space] + L-Citrulline [cytosol] + L-Tryptophan [extracellular space] => Sodium [cytosol] + L-Tryptophan [cytosol] + L-Citrulline [extracellular space] | several | - | SLC7A6 | 14770309, 14770310
r1929: Y+Lat2 Utilized Transport | Sodium [extracellular space] + Ornithine [cytosol] + L-Serine [extracellular space] => Sodium [cytosol] + L-Serine [cytosol] + Ornithine [extracellular space] | several | - | SLC7A6 | 14770309, 14770310
r1931: Y+Lat2 Utilized Transport | Sodium [extracellular space] + L-Serine [extracellular space] + L-Citrulline [cytosol] => Sodium [cytosol] + L-Serine [cytosol] + L-Citrulline [extracellular space] | several | - | SLC7A6 | 14770309, 14770310
r1935: Y+Lat2 Utilized Transport | Sodium [extracellular space] + L-Histidine [cytosol] + L-Methionine [extracellular space] => Sodium [cytosol] + L-Methionine [cytosol] + L-Histidine [extracellular space] | several | - | SLC7A6 | 14770309, 14770310
r1955: Y+Lat2 Utilized Transport | Sodium [extracellular space] + L-Cysteine [extracellular space] + L-Histidine [cytosol] => Sodium [cytosol] + L-Cysteine [cytosol] + L-Histidine [extracellular space] | several | - | SLC7A6 | 14770309, 14770310
r1960: Y+Lat2 Utilized Transport | Sodium [extracellular space] + L-Histidine [cytosol] + L-Leucine [extracellular space] => Sodium [cytosol] + L-Histidine [extracellular space] + L-Leucine [cytosol] | several | - | SLC7A6 | 14770309, 14770310
r1970: Y+Lat2 Utilized Transport | Sodium [extracellular space] + L-Asparagine [extracellular space] + L-Histidine [cytosol] => Sodium [cytosol] + L-Asparagine [cytosol] + L-Histidine [extracellular space] | several | - | SLC7A6 | 14770309, 14770310
r1985: Y+Lat2 Utilized Transport | Sodium [extracellular space] + L-Homoserine [extracellular space] + L-Histidine [cytosol] => Sodium [cytosol] + L-Histidine [extracellular space] + L-Homoserine [cytosol] | several | - | SLC7A6 | 14770309, 14770310
r1991: Y+Lat2 Utilized Transport | Sodium [extracellular space] + L-Citrulline [cytosol] + L-Isoleucine [extracellular space] => Sodium [cytosol] + L-Isoleucine [cytosol] + L-Citrulline [extracellular space] | several | - | SLC7A6 | 14770309, 14770310
r1957: Y+Lat2 Utilized Transport | Sodium [extracellular space] + L-Lysine [cytosol] + L-Leucine [extracellular space] => Sodium [cytosol] + L-Lysine [extracellular space] + L-Leucine [cytosol] | several | - | SLC7A6 | 14770309, 14770310
r1958: Y+Lat2 Utilized Transport | Sodium [extracellular space] + L-Arginine [cytosol] + L-Leucine [extracellular space] => Sodium [cytosol] + L-Arginine [extracellular space] + L-Leucine [cytosol] | several | - | SLC7A6 | 14770309, 14770310
r1959: Y+Lat2 Utilized Transport | Sodium [extracellular space] + Ornithine [cytosol] + L-Leucine [extracellular space] => Sodium [cytosol] + L-Leucine [cytosol] + Ornithine [extracellular space] | several | - | SLC7A6 | 14770309, 14770310
r1961: Y+Lat2 Utilized Transport | Sodium [extracellular space] + L-Citrulline [cytosol] + L-Leucine [extracellular space] => Sodium [cytosol] + L-Leucine [cytosol] + L-Citrulline [extracellular space] | several | - | SLC7A6 | 14770309, 14770310
LEUyLAThtc: Transport of Leucine by Y+Lat1 Or Y+Lat2 with Symporter of H | H+ [extracellular space] + L-Arginine [cytosol] + L-Leucine [extracellular space] => H+ [cytosol] + L-Arginine [extracellular space] + L-Leucine [cytosol] | several | - | (SLC3A2 and SLC7A6) or (SLC7A7 and SLC3A2) | 11546643, 18195088
r1934: Y+Lat2 Utilized Transport | Sodium [extracellular space] + Ornithine [cytosol] + L-Methionine [extracellular space] => Sodium [cytosol] + L-Methionine [cytosol] + Ornithine [extracellular space] | several | - | SLC7A6 | 14770309, 14770310
r1936: Y+Lat2 Utilized Transport | Sodium [extracellular space] + L-Citrulline [cytosol] + L-Methionine [extracellular space] => Sodium [cytosol] + L-Methionine [cytosol] + L-Citrulline [extracellular space] | several | - | SLC7A6 | 14770309, 14770310
METyLATthc: Transport of Methionine by Y+Lat1 Or Y+Lat2 with Symporter of H | H+ [extracellular space] + L-Arginine [cytosol] + L-Methionine [extracellular space] => H+ [cytosol] + L-Arginine [extracellular space] + L-Methionine [cytosol] | several | - | (SLC3A2 and SLC7A6) or (SLC7A7 and SLC3A2) | 11546643, 18195088
r1952: Y+Lat2 Utilized Transport | Sodium [extracellular space] + L-Cysteine [extracellular space] + L-Lysine [cytosol] => Sodium [cytosol] + L-Cysteine [cytosol] + L-Lysine [extracellular space] | several | - | SLC7A6 | 14770309, 14770310
r1967: Y+Lat2 Utilized Transport | Sodium [extracellular space] + L-Asparagine [extracellular space] + L-Lysine [cytosol] => Sodium [cytosol] + L-Asparagine [cytosol] + L-Lysine [extracellular space] | several | - | SLC7A6 | 14770309, 14770310
r1914: Y+Lat2 Utilized Transport | Sodium [extracellular space] + Ornithine [cytosol] + Glycine [extracellular space] => Sodium [cytosol] + Glycine [cytosol] + Ornithine [extracellular space] | several | - | SLC7A6 | 14770309, 14770310
r1919: Y+Lat2 Utilized Transport | Sodium [extracellular space] + Ornithine [cytosol] + L-Alanine [extracellular space] => Sodium [cytosol] + L-Alanine [cytosol] + Ornithine [extracellular space] | several | - | SLC7A6 | 14770309, 14770310
r1924: Y+Lat2 Utilized Transport | Sodium [extracellular space] + Ornithine [cytosol] + L-Glutamine [extracellular space] => Sodium [cytosol] + L-Glutamine [cytosol] + Ornithine [extracellular space] | several | - | SLC7A6 | 14770309, 14770310
r1954: Y+Lat2 Utilized Transport | Sodium [extracellular space] + Ornithine [cytosol] + L-Cysteine [extracellular space] => Sodium [cytosol] + L-Cysteine [cytosol] + Ornithine [extracellular space] | several | - | SLC7A6 | 14770309, 14770310
r1969: Y+Lat2 Utilized Transport | Sodium [extracellular space] + Ornithine [cytosol] + L-Asparagine [extracellular space] => Sodium [cytosol] + L-Asparagine [cytosol] + Ornithine [extracellular space] | several | - | SLC7A6 | 14770309, 14770310
r1986: Y+Lat2 Utilized Transport | Sodium [extracellular space] + L-Citrulline [cytosol] + L-Homoserine [extracellular space] => Sodium [cytosol] + L-Homoserine [cytosol] + L-Citrulline [extracellular space] | several | - | SLC7A6 | 14770309, 14770310
r1953: Y+Lat2 Utilized Transport | Sodium [extracellular space] + L-Cysteine [extracellular space] + L-Arginine [cytosol] => Sodium [cytosol] + L-Cysteine [cytosol] + L-Arginine [extracellular space] | several | - | SLC7A6 | 14770309, 14770310
r1968: Y+Lat2 Utilized Transport | Sodium [extracellular space] + L-Asparagine [extracellular space] + L-Arginine [cytosol] => Sodium [cytosol] + L-Asparagine [cytosol] + L-Arginine [extracellular space] | several | - | SLC7A6 | 14770309, 14770310
ALAyLATthc: Transport of Alanine by Y+Lat1 Or Y+Lat2 with Symporter of H | H+ [extracellular space] + L-Alanine [extracellular space] + L-Arginine [cytosol] => H+ [cytosol] + L-Alanine [cytosol] + L-Arginine [extracellular space] | several | - | (SLC3A2 and SLC7A6) or (SLC7A7 and SLC3A2) | 11546643, 18195088
GLNyLATthc: Transport of Glutamine by Y+Lat1 Or Y+Lat2 with Symporter of H | H+ [extracellular space] + L-Glutamine [extracellular space] + L-Arginine [cytosol] => H+ [cytosol] + L-Glutamine [cytosol] + L-Arginine [extracellular space] | several | - | (SLC3A2 and SLC7A6) or (SLC7A7 and SLC3A2) | 11546643, 18195088
PTCRTD: Diffusion of Putriscine into the Endothelial Cells | Putrescine [extracellular space] <=> Putrescine [cytosol] | several | - | - | 9505881, 11564949
r1916: Y+Lat2 Utilized Transport | Sodium [extracellular space] + Glycine [extracellular space] + L-Citrulline [cytosol] => Sodium [cytosol] + Glycine [cytosol] + L-Citrulline [extracellular space] | several | - | SLC7A6 | 14770309, 14770310
r1971: Y+Lat2 Utilized Transport | Sodium [extracellular space] + L-Asparagine [extracellular space] + L-Citrulline [cytosol] => Sodium [cytosol] + L-Asparagine [cytosol] + L-Citrulline [extracellular space] | several | - | SLC7A6 | 14770309, 14770310
r1926: Y+Lat2 Utilized Transport | Sodium [extracellular space] + L-Glutamine [extracellular space] + L-Citrulline [cytosol] => Sodium [cytosol] + L-Glutamine [cytosol] + L-Citrulline [extracellular space] | several | - | SLC7A6 | 14770309, 14770310
GLNt4: Transport of L-Glutamine  via Sodium Symport, Reversible | Sodium [extracellular space] + L-Glutamine [extracellular space] => Sodium [cytosol] + L-Glutamine [cytosol] | several | - | SLC38A1 or SLC6A14 or SLC38A2 or SLC38A4 or (SLC6A19 and CLTRN) or (SLC6A19 and ACE2) | 10747860, 10891391, 10930503, 11325958, 11342143, 11414754
r1956: Y+Lat2 Utilized Transport | Sodium [extracellular space] + L-Cysteine [extracellular space] + L-Citrulline [cytosol] => Sodium [cytosol] + L-Cysteine [cytosol] + L-Citrulline [extracellular space] | several | - | SLC7A6 | 14770309, 14770310
r1921: Y+Lat2 Utilized Transport | Sodium [extracellular space] + L-Alanine [extracellular space] + L-Citrulline [cytosol] => Sodium [cytosol] + L-Alanine [cytosol] + L-Citrulline [extracellular space] | several | - | SLC7A6 | 14770309, 14770310
HMR_9605: HMR 9605 | H+ [cytosol] + Sodium [extracellular space] + L-Alanine [extracellular space] => H+ [extracellular space] + Sodium [cytosol] + L-Alanine [cytosol] | several | - | SLC38A5 | -
r0963: Folate Transport by Folate Receptors | Folate [extracellular space] => Folate [cytosol] | several | - | FOLR1 or FOLR2 or FOLR3 | 14739191, 14977409, 14998787, 16109384, 16171773, 16750224
PCRNte: Transport of O-Propanoylcarnitine | Sodium [cytosol] + O-Propanoylcarnitine [cytosol] => Sodium [extracellular space] + O-Propanoylcarnitine [extracellular space] | several | - | SLC22A5 | -
HC02149td: Transport of O-Propanoylcarnitine, Sodium Symport | O-Propanoylcarnitine [cytosol] <=> O-Propanoylcarnitine [extracellular space] | several | - | - | -
ELAIDCRNte: Transport of Elaidic Carnitine, Sodium Symport | Sodium [cytosol] + Elaidic carnitine [cytosol] <=> Sodium [extracellular space] + Elaidic carnitine [extracellular space] | several | - | - | -
ELAIDCRNtd: Transport of Elaidic Carnitine by Diffusion | Elaidic carnitine [cytosol] <=> Elaidic carnitine [extracellular space] | several | - | - | -
LNLCCRNNAt: Transport of Linoleyl Carnitine, Sodium Symport | Sodium [cytosol] + Linoleyl Carnitine [cytosol] <=> Sodium [extracellular space] + Linoleyl Carnitine [extracellular space] | several | - | - | -
LNLCCRNtd: Transport of Linoleyl Carnitine, Diffusion | Linoleyl Carnitine [cytosol] <=> Linoleyl Carnitine [extracellular space] | several | - | - | -
4TMEABUTNt1: Transport of 4- (Trimethylammonio)Butanoate, Sodium Symport | Sodium [cytosol] + 4-(Trimethylammonio)Butanoate [cytosol] <=> Sodium [extracellular space] + 4-(Trimethylammonio)Butanoate [extracellular space] | several | - | - | -
4TMEABUTNt2: Transport of 4- (Trimethylammonio)Butanoate, Proton Symport | H+ [cytosol] + 4-(Trimethylammonio)Butanoate [cytosol] <=> H+ [extracellular space] + 4-(Trimethylammonio)Butanoate [extracellular space] | several | - | - | -
56DTHMt: Transport of 5, 6-Dihydrothymine, Sodium Symport | Sodium [cytosol] + 5,6-Dihydrothymine [cytosol] <=> Sodium [extracellular space] + 5,6-Dihydrothymine [extracellular space] | several | - | - | -
56DTHMtd: Transport of 5, 6-Dihydrothymine, Diffusion | 5,6-Dihydrothymine [cytosol] <=> 5,6-Dihydrothymine [extracellular space] | several | - | - | -
56DURAt: Transport of 5, 6-Dihydrouracil, Sodium Symport | Sodium [cytosol] + 5,6-Dihydrouracil [cytosol] <=> Sodium [extracellular space] + 5,6-Dihydrouracil [extracellular space] | several | - | - | -
56DURAtd: Transport of 5, 6-Dihydrouracil, Diffusion | 5,6-Dihydrouracil [cytosol] <=> 5,6-Dihydrouracil [extracellular space] | several | - | - | -
ABT_Dt: D-Arabitol Transport via Diffusion | D-Arabitol [extracellular space] <=> D-Arabitol [cytosol] | several | - | - | -
ABT_Dt2: D-Arabitol Transport in via Proton Symporter | H+ [extracellular space] + D-Arabitol [extracellular space] <=> H+ [cytosol] + D-Arabitol [cytosol] | several | - | - | -
CE0955tr: Transport of 6-Oxo-Prostaglandin F1Alpha, Intracellular | 6-Oxo-Prostaglandin F1Alpha [endoplasmic reticulum] <=> 6-Oxo-Prostaglandin F1Alpha [cytosol] | several | - | - | -
The: Proton Diffusion | H+ [extracellular space] <=> H+ [cytosol] | several | - | - | 21749716
THMtrbc: Thiamine Transprot (Passive - Red Blood Cell) | Thiamin [extracellular space] <=> Thiamin [cytosol] | several | - | - | 21749716
THMt3: Thiamine Transport in via Proton Antiport | H+ [cytosol] + Thiamin [extracellular space] <=> H+ [extracellular space] + Thiamin [cytosol] | several | - | SLC19A3 or SLC19A2 | -
CORE5t: Core5 (Mucin O-Glycan) Export | Core 5 [Golgi apparatus] => Core 5 [extracellular space] | several | - | - | 25901891
HMR_9660: HMR 9660 | Core 5 [cytosol] <=> Core 5 [extracellular space] | several | - | - | -
CORE7t: Core7 (Mucin O-Glycan) Export | Core 7 [Golgi apparatus] => Core 7 [extracellular space] | several | - | - | 25901891
HMR_9661: HMR 9661 | Core 7 [cytosol] <=> Core 7 [extracellular space] | several | - | - | -
CORE8t: Core8 (Mucin O-Glycan) Export | Core 8 [Golgi apparatus] => Core 8 [extracellular space] | several | - | - | 25901891
HMR_9662: HMR 9662 | Core 8 [cytosol] <=> Core 8 [extracellular space] | several | - | - | -
F1Ate: Transport of F1Alpha, Lysosomal | F1Alpha [extracellular space] <=> F1Alpha [lysosome] | several | - | - | -
F1Ate2: Transport of F1Alpha, Golgi Apparatus | F1Alpha [extracellular space] <=> F1Alpha [Golgi apparatus] | several | - | - | -
CO2t: CO2 Transporter via Diffusion | CO2 [extracellular space] <=> CO2 [cytosol] | several | - | - | -
NAt3_1: Sodium Proton Antiporter (H:Na Is 1:1) | H+ [extracellular space] + Sodium [cytosol] <=> H+ [cytosol] + Sodium [extracellular space] | several | - | SLC9A4 or SLC9A1 or SLC9A3 or SLC9A2 or SLC9A5 | 10444453, 12845533, 2536298, 2581505, 7631746, 7759094, 8199403, 8595899, 9933641
PIt6b: Transport of Orthophosphate | H+ [extracellular space] + Orthophosphate [extracellular space] <=> H+ [cytosol] + Orthophosphate [cytosol] | several | - | - | 22041191
NH4tb: Transport of Ammonium ion | Ammonium [extracellular space] <=> Ammonium [cytosol] | several | - | - | 22041191
3AIBSYMPt: 3-Amino-Isobutyrate Transport, Sodium Symport | 2 Sodium [extracellular space] + (S)-3-Aminoisobutyric Acid [extracellular space] <=> 2 Sodium [cytosol] + (S)-3-Aminoisobutyric Acid [cytosol] | several | - | - | 21501141, 15058382, 18195088
3AIBt1: 3-Amino-Isobutyrate Transport, Proton Symport | H+ [extracellular space] + (S)-3-Aminoisobutyric Acid [extracellular space] <=> H+ [cytosol] + (S)-3-Aminoisobutyric Acid [cytosol] | several | - | - | 21501141, 15058382, 18195088
SELMETHte: Transport in via Sodium Symport into Extracellular Space | Sodium [extracellular space] + Selenomethionine [extracellular space] => Sodium [cytosol] + Selenomethionine [cytosol] | several | - | SLC38A1 or SLC6A14 or SLC38A2 or SLC22A5 or (SLC6A19 and CLTRN) or (SLC6A19 and ACE2) | 2723818
SELMETHt2e: Assumed Passive Diffusion into Extracellular Space | Selenomethionine [extracellular space] <=> Selenomethionine [cytosol] | several | - | - | -
ORN_Dte: Transport of Ornithine, Extracellular Space | H+ [extracellular space] + D-Ornithine [cytosol] <=> H+ [cytosol] + D-Ornithine [extracellular space] | several | - | - | 12807890
HMR_9180: HMR 9180 | D-Ornithine [cytosol] <=> D-Ornithine [extracellular space] | several | - | - | -
GLUSIDEte: Vesicle Transport of Glucosylceramide from Golgi to Extracellular | D-Glucosyl-N-Acylsphingosine [Golgi apparatus] => D-Glucosyl-N-Acylsphingosine [extracellular space] | several | - | - | -
HMR_0770: HMR 0770 | D-Glucosyl-N-Acylsphingosine [cytosol] <=> D-Glucosyl-N-Acylsphingosine [extracellular space] | several | - | GLTP | -
HMR_0019: HMR 0019 | Cholesterol Ester [extracellular space] => Cholesterol Ester [lysosome] | several | - | SCARB1 | -
HMR_5996 | 3 Sodium [extracellular space] + Citrate [extracellular space] => 3 Sodium [cytosol] + Citrate [cytosol] | several | - | SLC7A6 or SLC13A3 | 12739168, 12915942
HMR_9607 | 2 Sodium [extracellular space] + (R)-Pantothenate [extracellular space] => 2 Sodium [cytosol] + (R)-Pantothenate [cytosol] | several | - | SLC5A6 | -
HMR_9609: HMR 9609 | 2 Sodium [extracellular space] + Biotin [extracellular space] => 2 Sodium [cytosol] + Biotin [cytosol] | several | - | SLC5A6 | -
DALAt2r: D-Alanine Transport via Proton Symport | H+ [extracellular space] + D-Alanine [extracellular space] <=> H+ [cytosol] + D-Alanine [cytosol] | several | - | SLC36A1 | 11390972, 11959859
ALA_DTDe: Secretion of D-Alanine | D-Alanine [cytosol] => D-Alanine [extracellular space] | several | - | - | -
PRODt2r: D-Proline Reversible Transport via Proton Symport | H+ [extracellular space] + D-Proline [extracellular space] <=> H+ [cytosol] + D-Proline [cytosol] | several | - | SLC36A1 | 11390972, 11959859
PRO_Dtde: D-Proline Transport, Extracellular | D-Proline [cytosol] <=> D-Proline [extracellular space] | several | - | - | -
r2073: Zinc (Zn2+)-Iron (Fe2+) Permease (Zip), Tcdb:2.A.55.2.3 | H+ [extracellular space] + Zinc [extracellular space] => H+ [cytosol] + Zinc [cytosol] | several | - | SLC11A1 | 14530970
r2465: Cation Diffusion Facilitator (Cdf) Tcdb:2.A.4.2.3 | Zinc [cytosol] => Zinc [extracellular space] | several | - | SLC30A1 | 12748859
ACRNte: Transport of O-Acetylcarnitine | Sodium [cytosol] + O-Acetylcarnitine [cytosol] <=> Sodium [extracellular space] + O-Acetylcarnitine [extracellular space] | several | - | SLC22A5 | -
ACRNtr: Transport of Acetyl Carnitine | O-Acetylcarnitine [extracellular space] <=> O-Acetylcarnitine [cytosol] | several | - | - | -
LNELDCCRNte: Transport of 6Z,9Z-Octadecadienoylcarnitine | Sodium [cytosol] + 6Z,9Z-Octadecadienoylcarnitine [cytosol] => Sodium [extracellular space] + 6Z,9Z-Octadecadienoylcarnitine [extracellular space] | several | - | SLC22A5 | -
LNELDCCRNtr: Transport of 6Z,9Z-Octadecadienoylcarnitine | 6Z,9Z-Octadecadienoylcarnitine [extracellular space] <=> 6Z,9Z-Octadecadienoylcarnitine [cytosol] | several | - | - | -
ODECRNte: Transport of L-Oleoylcarnitine | Sodium [cytosol] + L-Oleoylcarnitine [cytosol] => Sodium [extracellular space] + L-Oleoylcarnitine [extracellular space] | several | - | SLC22A5 | -
ODECRNtr: Transport of L-Oleoylcarnitine | L-Oleoylcarnitine [extracellular space] <=> L-Oleoylcarnitine [cytosol] | several | - | - | -
STCRNte: Transport of O-Octadecanoyl-R-Carnitine | Sodium [cytosol] + O-Octadecanoyl-R-Carnitine [cytosol] => Sodium [extracellular space] + O-Octadecanoyl-R-Carnitine [extracellular space] | several | - | SLC22A5 | -
STCRNtr: Transport of O-Octadecanoyl-R-Carnitine | O-Octadecanoyl-R-Carnitine [extracellular space] <=> O-Octadecanoyl-R-Carnitine [cytosol] | several | - | - | -
PMTCRNte: Transport of L-Palmitoylcarnitine | Sodium [cytosol] + L-Palmitoylcarnitine [cytosol] => Sodium [extracellular space] + L-Palmitoylcarnitine [extracellular space] | several | - | SLC22A5 | -
PMTCRNtr: Transport of L-Palmitoylcarnitine | L-Palmitoylcarnitine [extracellular space] <=> L-Palmitoylcarnitine [cytosol] | several | - | - | -
HDCECRNte: Transport of Palmitoleoyl-Carnitine | Sodium [cytosol] + Palmitoleoyl-Carnitine [cytosol] => Sodium [extracellular space] + Palmitoleoyl-Carnitine [extracellular space] | several | - | SLC22A5 | -
HDCECRNtr: Transport of Palmitoleoyl-Carnitine | Palmitoleoyl-Carnitine [extracellular space] <=> Palmitoleoyl-Carnitine [cytosol] | several | - | - | -
HDD2CRNte2: Uptake via Octn2 Transporter into Extracellular Space | Sodium [extracellular space] + Trans-Hexadec-2-Enoyl Carnitine [extracellular space] => Sodium [cytosol] + Trans-Hexadec-2-Enoyl Carnitine [cytosol] | several | - | SLC22A5 or SLC1A5 | 9685390, 11306651
HDD2CRNte: Passive Diffusion into Extracellular Space | Trans-Hexadec-2-Enoyl Carnitine [cytosol] <=> Trans-Hexadec-2-Enoyl Carnitine [extracellular space] | several | - | - | 26037250